miCZ_H (jdtibochab/sensitivityAnalysis): Transport, chloroplast
Organism: an organism or community that the file does not name
120 reactions and 44 genes.

1. 1-Aminocyclopropane-1-carboxylate transport, chloroplast (1ACPCth)
   1-Aminocyclopropane-1-carboxylate [cytoplasm] <=> 1-Aminocyclopropane-1-carboxylate [chloroplast]

2. 2,3-Dihydroxy-3-methylbutanoate transport, chloroplast (23DHMBth)
   (R)-2,3-Dihydroxy-3-methylbutanoate [cytoplasm] <=> (R)-2,3-Dihydroxy-3-methylbutanoate [chloroplast]

3. 2,3-Dihydroxy-3-methylpentanoate transport, chloroplast (23DHMPth)
   (R)-2,3-Dihydroxy-3-methylpentanoate [cytoplasm] <=> (R)-2,3-Dihydroxy-3-methylpentanoate [chloroplast]

4. 2-Phosphoglycolate transport via passive diffusion, chloroplast (2PGLYCth)
   2-Phosphoglycolate [chloroplast] <=> 2-Phosphoglycolate [cytoplasm]

5. glycerate transport, chloroplast (2PGth)
   D-Glycerate 2-phosphate [cytoplasm] <=> D-Glycerate 2-phosphate [chloroplast]

6. 3-Carboxy-3-hydroxy-4-methylpentanoate transport, chloroplast (3C3HMPth)
   3-Carboxy-3-hydroxy-4-methylpentanoate [cytoplasm] <=> 3-Carboxy-3-hydroxy-4-methylpentanoate [chloroplast]

7. 3-Methyl-2-oxobutanoate transport, chloroplast (3MOBth)
   3-Methyl-2-oxobutanoate [cytoplasm] <=> 3-Methyl-2-oxobutanoate [chloroplast]

8. 3-Phospho-D-glycerate transport via triose phosphate translocator (from chloroplast) (3PG(pi)thr)
   3-Phospho-D-glycerate [cytoplasm] + Phosphate [chloroplast] <=> 3-Phospho-D-glycerate [chloroplast] + Phosphate [cytoplasm]
   Genes: (maker_Scaffold_321-snap-gene-0.119) or (maker_Scaffold_469-augustus-gene-0.50) or (maker_Scaffold_807-augustus-gene-0.96)
   Note: Homology with the Triose-phosphate Transporter (TPT) in the choloplast of Zea mays

9. 4-aminobutanoate transport via diffusion, chloroplast (4ABUTth)
   4-Aminobutanoate [cytoplasm] <=> 4-Aminobutanoate [chloroplast]

10. Gamma-aminobutyric acid permease, chloroplast (4ABUTthi)
   4-Aminobutanoate [cytoplasm] + H+ [cytoplasm] => 4-Aminobutanoate [chloroplast] + H+ [chloroplast]
   Note: Homology with an amino acid transport systems, that are induced by glucose in Chlorella vulgaris

11. 5-Methylthioadenosine transport via diffusion, chloroplast (5MTAth)
   5-Methylthioadenosine [cytoplasm] <=> 5-Methylthioadenosine [chloroplast]

12. 6-phospho-D-glucono-1,5-lactone transport via diffusion, chloroplast (6PGLthr)
   6-phospho-D-glucono-1,5-lactone [cytoplasm] <=> 6-phospho-D-glucono-1,5-lactone [chloroplast]

13. Acetyl-CoA:CoA antiporter, chloroplast (ACCOAth)
   Acetyl-CoA [cytoplasm] + CoA [chloroplast] <=> Acetyl-CoA [chloroplast] + CoA [cytoplasm]
   Genes: maker_Scaffold_645-augustus-gene-0.44
   Note: Homology with the transporter of acetyl-CoA:CoA antiporter 1, ACATN/ACATN1 (SLC33A1) of Homo sapiens

14. efflux pump for O-acetylserine, chloroplast (ACSERthi)
   O-Acetyl-L-serine [chloroplast] => O-Acetyl-L-serine [cytoplasm]
   Genes: maker_Scaffold_1412-snap-gene-0.71
   Note: Homology with the efflux pump for O-acetylserine, cysteine, asparagine and glutamine of E. coli

15. acetate transport, chloroplast (ACth)
   Acetate [cytoplasm] <=> Acetate [chloroplast]
   Note: It is assumed that Pyruvate dehydrogenase is acetate is activated inside the chloroplast to produce acetyl-CoA. Thus, acetate ahould be imported into chloroplast. However, a plastidial acetate transporter has not been identified to date

16. AIR transport, chloroplast (AIRth)
   5-amino-1-(5-phospho-D-ribosyl)imidazole [cytoplasm] <=> 5-amino-1-(5-phospho-D-ribosyl)imidazole [chloroplast] + H+ [chloroplast]

17. 2-oxoglutarate transport to chloroplast by sodium-ion symport (AKG(na)th)
   2-Oxoglutarate [cytoplasm] + Sodium [cytoplasm] <=> 2-Oxoglutarate [chloroplast] + Sodium [chloroplast]
   Note: Transport of dicarboxilates and dicarboxilates had been studied in plants, they can in involve in the transport of malate, oxaloacetate succinate, as well as phosphate, sulfate and thiosulfate at hight rates

18. AKG/malate antiport (AKGMALth)
   2-Oxoglutarate [cytoplasm] + L-Malate [chloroplast] <=> 2-Oxoglutarate [chloroplast] + L-Malate [cytoplasm]
   Genes: (augustus_masked_Scaffold_1124-abinit-gene-0.6) or (maker_Scaffold_1571-augustus-gene-0.54)
   Note: Transport of dicarboxilates and dicarboxilates had been studied in plants, they can in involve in the transport of malate, oxaloacetate succinate, as well as phosphate, sulfate and thiosulfate at hight rates

19. L-malate transport to chloroplast by sodium-ion symport (MAL(na)th)
   L-Malate [cytoplasm] + Sodium [cytoplasm] <=> L-Malate [chloroplast] + Sodium [chloroplast]
   Note: Transport of dicarboxilates and dicarboxilates had been studied in plants, they can in involve in the transport of malate, oxaloacetate succinate, as well as phosphate, sulfate and thiosulfate at hight rates

20. malate/oxaloacetate shuttle, chloroplast (MALOAAth)
   L-Malate [chloroplast] + Oxaloacetate [cytoplasm] => L-Malate [cytoplasm] + Oxaloacetate [chloroplast]
   Note: Transport of dicarboxilates and dicarboxilates had been studied in plants, they can in involve in the transport of malate, oxaloacetate succinate, as well as phosphate, sulfate and thiosulfate at hight rates

21. malate/glutamate antiport (MALGLUth)
   L-Glutamate [chloroplast] + L-Malate [cytoplasm] => L-Glutamate [cytoplasm] + L-Malate [chloroplast]
   Genes: (augustus_masked_Scaffold_1124-abinit-gene-0.6) or (maker_Scaffold_1571-augustus-gene-0.54)

22. beta-alanine transport, chloroplast (ALABth)
   beta-Alanine [cytoplasm] <=> beta-Alanine [chloroplast]
   Note: The uptake of amino acids into chloroplast is required to allow protein biosynthesis, unfortunately, relatively little is known about amino acids transporters of algae mitochondria and chloroplast

23. S-Adenosylmethioninamine transport via diffusion, chloroplast (AMETAMth)
   S-Adenosylmethioninamine [cytoplasm] <=> S-Adenosylmethioninamine [chloroplast]
   Note: Methionine and Adenosylmethioninamine diffusion had been seen in Chlorella vulgaris

24. S-Adenosyl-L-methionine reversible transport, chloroplast (AMETt2h)
   S-Adenosyl-L-homocysteine [cytoplasm] + S-Adenosyl-L-methionine [chloroplast] <=> S-Adenosyl-L-homocysteine [chloroplast] + S-Adenosyl-L-methionine [cytoplasm]
   Genes: maker_Scaffold_1611-augustus-gene-0.43
   Note: Methionine and Adenosylmethioninamine diffusion had been seen in Chlorella vulgaris

25. AMP transport, chloroplast (AMPth)
   AMP [cytoplasm] <=> AMP [chloroplast]

26. Aspartate:Na+ symporter, chloroplast (ASPNA1th)
   L-Aspartate [cytoplasm] + Sodium [cytoplasm] <=> L-Aspartate [chloroplast] + Sodium [chloroplast]
   Note: The uptake of amino acids into chloroplast is required to allow protein biosynthesis, unfortunately, relatively little is known about amino acids transporters of algae mitochondria and chloroplast

27. Amino acid transporter (asp-L), chloroplast (ASPth)
   L-Aspartate [cytoplasm] + H+ [cytoplasm] <=> L-Aspartate [chloroplast] + H+ [chloroplast]
   Genes: maker_Scaffold_313-snap-gene-0.153
   Note: Homology with The vacuolar amino acid transporter, AVT6 (catalyzes efflux from yeast vacuoles of acidic amino acids, Asp and Glu) in S. cerevisiae

28. aspartate semialdehyde transport, chloroplast (ASPSAth)
   L-Aspartate 4-semialdehyde [cytoplasm] <=> L-Aspartate 4-semialdehyde [chloroplast]
   Note: The uptake of amino acids into chloroplast is required to allow protein biosynthesis, unfortunately, relatively little is known about amino acids transporters of algae mitochondria and chloroplast

29. ADP/ATP transporter, chloroplast (ATP(3h)th)
   ADP [cytoplasm] + ATP [chloroplast] + 3 H+ [cytoplasm] => ADP [chloroplast] + ATP [cytoplasm] + 3 H+ [chloroplast]
   Genes: (genemark_Scaffold_952-abinit-gene-0.19) or (augustus_masked_Scaffold_285-abinit-gene-0.4)
   Note: Homology with ATP:ADP antiporter, Npt1 of Chlamydia trachomatis

30. CMP transport via diffusion, chloroplast (CMPth)
   CMP [cytoplasm] <=> CMP [chloroplast]

31. CO2 chloroplast transport (CO2th)
   CO2 [cytoplasm] => CO2 [chloroplast]
   Note: CO2 crosses the cytoplasmic membrane as well as the chloroplast envelope of C. vulgaris is free CO2, and that free CO2 in the suspending medium is mostly transported to the stroma by simple diffusion.

32. CoA transporter, chloroplast (COAth)
   CoA [cytoplasm] <=> CoA [chloroplast]

33. CTP transport via diffusion, chloroplast (CTPth)
   CTP [cytoplasm] <=> CTP [chloroplast]

34. cysteine transport, chloroplast (CYSth)
   L-Cysteine [cytoplasm] <=> L-Cysteine [chloroplast]
   Note: Transport using a general aa transport system in Chlorella vulgaris

35. Dihydroxyacetone phosphate transport via triose-phosphate translocator (from chloroplast) (DHAP(pi)thr)
   Dihydroxyacetone phosphate [cytoplasm] + Phosphate [chloroplast] <=> Dihydroxyacetone phosphate [chloroplast] + Phosphate [cytoplasm]
   Genes: (maker_Scaffold_321-snap-gene-0.119) or (maker_Scaffold_469-augustus-gene-0.50) or (maker_Scaffold_807-augustus-gene-0.96)
   Note: Homology with the Triose-phosphate Transporter (TPT) in the choloplast of Zea mays

36. dimethylallyl-diphosphate transport (DMPPth)
   Dimethylallyl diphosphate [chloroplast] <=> Dimethylallyl diphosphate [cytoplasm]

37. ethanol transport to chloroplast (diffusion) (ETOHth)
   Ethanol [cytoplasm] <=> Ethanol [chloroplast]

38. Fructose-6-phosphate transport via hexose-phosphate translocator, chloroplast (F6P(pi)thi)
   beta-D-Fructose 6-phosphate [chloroplast] + Phosphate [cytoplasm] => beta-D-Fructose 6-phosphate [cytoplasm] + Phosphate [chloroplast]
   Note: Chloroplast transporters of different hexoses phosphate has been reported for plants

39. beta-fructose 6-phosphate transport, chloroplast (F6PBth)
   beta-D-Fructose 6-phosphate [chloroplast] => beta-D-Fructose 6-phosphate [cytoplasm]
   Note: Chloroplast transporters of different hexoses phosphate has been reported for plants

40. fatty acid transport (16:0) (FA160h)
   Hexadecanoate (n-C16:0) [chloroplast] <=> Hexadecanoate (n-C16:0) [cytoplasm]
   Note: Fatty acids biosynthesis is predominantly localized in chloroplasts, the precursors need to be transported from the cytoplasm to chloroplast, some transporters had beed studied in plants

41. fatty acid transport (16:1(9Z)) (FA1619Zh)
   Hexadecenoate (16:1(9Z)) [chloroplast] <=> Hexadecenoate (16:1(9Z)) [cytoplasm]
   Note: Fatty acids biosynthesis is predominantly localized in chloroplasts, the precursors need to be transported from the cytoplasm to chloroplast, some transporters had beed studied in plants

42. fatty acid transport (18:0) (FA180h)
   octadecanoate (n-C18:0) [chloroplast] <=> octadecanoate (n-C18:0) [cytoplasm]
   Note: Fatty acids biosynthesis is predominantly localized in chloroplasts, the precursors need to be transported from the cytoplasm to chloroplast, some transporters had beed studied in plants

43. fatty acid transport (18:1(11Z)) (FA18111Zh)
   octadecenoate (18:1(11Z)) [chloroplast] <=> octadecenoate (18:1(11Z)) [cytoplasm]
   Note: Fatty acids biosynthesis is predominantly localized in chloroplasts, the precursors need to be transported from the cytoplasm to chloroplast, some transporters had beed studied in plants

44. fatty acid transport (18:1(9Z)) (FA1819Zh)
   octadecenoate (18:1(9Z)) [chloroplast] <=> octadecenoate (18:1(9Z)) [cytoplasm]
   Note: Fatty acids biosynthesis is predominantly localized in chloroplasts, the precursors need to be transported from the cytoplasm to chloroplast, some transporters had beed studied in plants

45. FADH2 transport, chloroplast (FADH2th)
   FADH2 [cytoplasm] <=> FADH2 [chloroplast]

46. FAD transport by free diffusion, chloroplast (FADth)
   FAD [chloroplast] => FAD [cytoplasm]

47. ferrous iron transport, chloroplast (FE2th)
   Fe2+ [cytoplasm] => Fe2+ [chloroplast]
   Genes: (maker_Scaffold_2217-augustus-gene-0.12) or (maker_Scaffold_225-augustus-gene-0.204) or (maker_Scaffold_1709-augustus-gene-0.27) or (maker_Scaffold_336-snap-gene-0.66)
   Note: Homology with the Zinc/iron uptake transporter, Zip1 of Arabidopsis thaliana

48. ferric iron transport (ABC-type), chloroplast (FE3abch), EC 3.6.3.30
   ATP [cytoplasm] + Fe3+ [cytoplasm] + H2O [cytoplasm] => ADP [cytoplasm] + Fe3+ [chloroplast] + H+ [cytoplasm] + Phosphate [cytoplasm]
   Genes: genemark_Scaffold_1758-abinit-gene-0.4 and maker_Scaffold_325-snap-gene-0.220
   Note: Ferric iron (Fe3+) porter of Synechocystis PCC6803

49. formate transport out via proton symport, chloroplast (FORthi)
   Formate [chloroplast] + H+ [chloroplast] => Formate [cytoplasm] + H+ [cytoplasm]
   Genes: maker_Scaffold_134-augustus-gene-0.162

50. farnesyl pyrophosphate transport (FRDPth)
   trans,trans-Farnesyl diphosphate [chloroplast] <=> trans,trans-Farnesyl diphosphate [cytoplasm]

51. Glucose 1-phosphate:pi antiporter, chloroplast (G1P(pi)th)
   D-Glucose 1-phosphate [cytoplasm] + Phosphate [chloroplast] <=> D-Glucose 1-phosphate [chloroplast] + Phosphate [cytoplasm]
   Genes: (maker_Scaffold_321-snap-gene-0.119) or (maker_Scaffold_469-augustus-gene-0.50) or (maker_Scaffold_807-augustus-gene-0.96)
   Note: Glucose 1-phosphate transporters present in Chlorella vulgaris

52. Glyceraldehyde 3-phosphate transport via triose-phosphate translocator (from chloroplast) (G3P(pi)thr)
   D-glyceraldehyde 3-phosphate [cytoplasm] + Phosphate [chloroplast] <=> D-glyceraldehyde 3-phosphate [chloroplast] + Phosphate [cytoplasm]
   Genes: (maker_Scaffold_321-snap-gene-0.119) or (maker_Scaffold_469-augustus-gene-0.50) or (maker_Scaffold_807-augustus-gene-0.96)
   Note: Homology with the Triose-phosphate Transporter (TPT) in the choloplast of Zea mays, Chloroplast transporters of different hexoses phosphate has been reported for plants

53. alpha-glucose 6-phosphate:pi antiporter, chloroplast (G6PA(pi)th)
   alpha-D-glucose 6 phosphate [cytoplasm] + Phosphate [chloroplast] <=> alpha-D-glucose 6 phosphate [chloroplast] + Phosphate [cytoplasm]
   Genes: (maker_Scaffold_321-snap-gene-0.119) or (maker_Scaffold_469-augustus-gene-0.50) or (maker_Scaffold_807-augustus-gene-0.96)
   Note: Glucose 1-phosphate transporters present in Chlorella vulgaris

54. beta-glucose 6-phosphate:pi antiporter, chloroplast (G6PB(pi)th)
   beta-D-glucose 6-phosphate [cytoplasm] + Phosphate [chloroplast] <=> beta-D-glucose 6-phosphate [chloroplast] + Phosphate [cytoplasm]
   Genes: (maker_Scaffold_321-snap-gene-0.119) or (maker_Scaffold_469-augustus-gene-0.50) or (maker_Scaffold_807-augustus-gene-0.96)
   Note: Glucose 1-phosphate transporters present in Chlorella vulgaris

55. Galactose:H+ symporter, chloroplast (GALth)
   D-Galactose [cytoplasm] + H+ [cytoplasm] <=> D-Galactose [chloroplast] + H+ [chloroplast]
   Genes: genemark_Scaffold_435-abinit-gene-0.33
   Note: Galactose symporter studied in Chlorella, transporters insite the cell are assumed

56. Vacuolar amino acid transporter (gln-L), chloroplast (GLNth)
   L-Glutamine [cytoplasm] + H+ [cytoplasm] <=> L-Glutamine [chloroplast] + H+ [chloroplast]
   Genes: genemark_Scaffold_637-abinit-gene-0.24
   Note: Homology with the vacuolar amino acid transporter AVT1

57. Glutamate:gamma-aminobutyrate antiporter, chloroplast irreversible (GLU4ABUTthi)
   4-Aminobutanoate [cytoplasm] + L-Glutamate [chloroplast] => 4-Aminobutanoate [chloroplast] + L-Glutamate [cytoplasm]
   Genes: (maker_Scaffold_97-snap-gene-0.144) or (maker_Scaffold_361-snap-gene-0.76)
   Note: The uptake of amino acids into chloroplast is required to allow protein biosynthesis, unfortunately, relatively little is known about amino acids transporters of algae mitochondria and chloroplast, the uptake is by a general AA transport system

58. Glutamate:Na+ symporter, chloroplast (GLUNA1th)
   L-Glutamate [chloroplast] + Sodium [chloroplast] => L-Glutamate [cytoplasm] + Sodium [cytoplasm]
   Genes: (maker_Scaffold_97-snap-gene-0.144) or (maker_Scaffold_361-snap-gene-0.76)
   Note: The uptake of amino acids into chloroplast is required to allow protein biosynthesis, unfortunately, relatively little is known about amino acids transporters of algae mitochondria and chloroplast, the uptake is by a general AA transport system

59. Amino acid transporter (glu-L), chloroplast (GLUth)
   L-Glutamate [chloroplast] + H+ [chloroplast] => L-Glutamate [cytoplasm] + H+ [cytoplasm]
   Genes: maker_Scaffold_313-snap-gene-0.153
   Note: The uptake of amino acids into chloroplast is required to allow protein biosynthesis, unfortunately, relatively little is known about amino acids transporters of algae mitochondria and chloroplast, the uptake is by a general AA transport system

60. glycerol 3-phosphate transport (chloroplast) (GLYC3Pth)
   Glycerol 3-phosphate [chloroplast] => Glycerol 3-phosphate [cytoplasm]
   Genes: genemark_Scaffold_187-abinit-gene-0.13
   Note: Chloroplast transporters of different hexoses phosphate has been reported for plants

61. glycolate transport, chloroplast (GLYCLTth)
   Glycolate [cytoplasm] <=> Glycolate [chloroplast]

62. Glycerol:H+ symporter, chloroplast (GLYCth)
   Glycerol [cytoplasm] + H+ [cytoplasm] <=> Glycerol [chloroplast] + H+ [chloroplast]
   Note: Homology with the Glycerol: H+ symporter GUP1 of Saccharomyces cerevisiae

63. Neutral amino acid transporter (gly), chloroplast (GLYNA1th)
   Glycine [cytoplasm] + Sodium [cytoplasm] <=> Glycine [chloroplast] + Sodium [chloroplast]
   Genes: genemark_Scaffold_243-abinit-gene-0.28
   Note: The uptake of amino acids into chloroplast is required to allow protein biosynthesis, unfortunately, relatively little is known about amino acids transporters of algae mitochondria and chloroplast, the uptake is by the proline transport system

64. Amino acid transporter (gly), chloroplast (GLYth)
   Glycine [cytoplasm] + H+ [cytoplasm] <=> Glycine [chloroplast] + H+ [chloroplast]
   Genes: maker_Scaffold_97-snap-gene-0.144
   Note: The uptake of amino acids into chloroplast is required to allow protein biosynthesis, unfortunately, relatively little is known about amino acids transporters of algae mitochondria and chloroplast, the uptake is by the proline transport system

65. geranyl pyrophosphate transport (GRDPth)
   Geranyl diphosphate [chloroplast] <=> Geranyl diphosphate [cytoplasm]

66. H2O transport, chloroplast (H2Oth)
   H2O [cytoplasm] => H2O [chloroplast]
   Genes: maker_Scaffold_899-augustus-gene-0.126
   Note: Homology with a tonoplast intrinsic protein of Pisum sativum

67. hydrogen transport, chloroplast (H2th)
   H2 [cytoplasm] <=> H2 [chloroplast]

68. hco3 transport, chloroplast (HCO3(h)thi)
   H+ [cytoplasm] + Bicarbonate [cytoplasm] => H+ [chloroplast] + Bicarbonate [chloroplast]
   Note: Usage of HCO3 by Chlorella saccharophila has been associated with the participation of external carbonic anhydrase and plasma membrane transporter(s)

69. homocysteine transport, chloropalst (HCYSth)
   L-Homocysteine [cytoplasm] <=> L-Homocysteine [chloroplast]
   Note: The uptake of amino acids into chloroplast is required to allow protein biosynthesis, unfortunately, relatively little is known about amino acids transporters of algae mitochondria and chloroplast

70. homogentisate transport (HGENTISth)
   Homogentisate [cytoplasm] <=> Homogentisate [chloroplast]

71. Amino acid transporter (his-L), chloroplast (HISth)
   H+ [cytoplasm] + L-Histidine [cytoplasm] <=> H+ [chloroplast] + L-Histidine [chloroplast]
   Genes: maker_Scaffold_97-snap-gene-0.144
   Note: The uptake of amino acids into chloroplast is required to allow protein biosynthesis, unfortunately, relatively little is known about amino acids transporters of algae mitochondria and chloroplast, uptake by Chlorella using the general AA transport system

72. Vacuolar amino acid transporter (ile-L), chloroplast (ILEth)
   H+ [cytoplasm] + L-Isoleucine [cytoplasm] <=> H+ [chloroplast] + L-Isoleucine [chloroplast]
   Genes: genemark_Scaffold_637-abinit-gene-0.24
   Note: Homology with the vacuolar amino acid transporter AVT1

73. IMP transport, chloroplast (IMPth)
   IMP [cytoplasm] <=> IMP [chloroplast]

74. isopentenyl-diphosphate transport (IPDPth)
   Isopentenyl diphosphate [chloroplast] <=> Isopentenyl diphosphate [cytoplasm]

75. Vacuolar amino acid transporter (leu-L), chloroplast (LEUth)
   H+ [cytoplasm] + L-Leucine [cytoplasm] <=> H+ [chloroplast] + L-Leucine [chloroplast]
   Genes: genemark_Scaffold_637-abinit-gene-0.24
   Note: Homology with the vacuolar amino acid transporter AVT1

76. linoleic acid transport, chloroplast (LNLCth)
   linoleic acid (all cis C18:2) n-6 [cytoplasm] <=> linoleic acid (all cis C18:2) n-6 [chloroplast]
   Genes: genemark_Scaffold_1057-abinit-gene-0.17
   Note: Transport reaction from C. reinhardtii.

77. mannose transport, chloroplast (MANth)
   D-Mannose [cytoplasm] <=> D-Mannose [chloroplast]

78. 5,10-Methenyltetrahydrofolate uptake carrier, chloroplast (METHFth)
   H+ [cytoplasm] + 5,10-Methenyltetrahydrofolate [cytoplasm] <=> H+ [chloroplast] + 5,10-Methenyltetrahydrofolate [chloroplast]
   Genes: maker_Scaffold_300-augustus-gene-0.50
   Note: The one carbon metabolites are involve in different pathways, the FBT ans FOLT1 transporters had been described in plant ans E. coli

79. Divalent cation (Mg2+) transport system, chloroplast (MG2th)
   Magnesium [cytoplasm] <=> Magnesium [chloroplast]
   Note: Homology with a Divalent cation (Mg2+, Co2+ and Ni2+) transport system, CorA of E. coli (P0ABI4) and Salmonella typhimurium

80. Na+-translocating F-type ATPase, chloroplast (NA1ATPaseh), EC 3.6.3.15, 3.6.3.7
   ATP [chloroplast] + H2O [chloroplast] + Sodium [chloroplast] => ADP [chloroplast] + H+ [chloroplast] + Sodium [cytoplasm] + Phosphate [chloroplast]
   Genes: maker_Scaffold_930-augustus-gene-0.14
   Note: Transport reaction from C. reinhardtii.

81. Na+/H+ antiporter, chloroplast (NA1Hth)
   H+ [chloroplast] + Sodium [cytoplasm] => H+ [cytoplasm] + Sodium [chloroplast]
   Genes: maker_Scaffold_208-augustus-gene-0.149
   Note: Transport reaction from C. reinhardtii. Closed in the default model.

82. Voltage-sensitive Na+ channel, chloroplast (NA1th)
   Sodium [cytoplasm] <=> Sodium [chloroplast]
   Genes: maker_Scaffold_141-augustus-gene-0.146
   Note: Transport reaction from C. reinhardtii.

83. nadh transport, chloroplast (NADHth)
   NADH [cytoplasm] <=> NADH [chloroplast]

84. NADPH transport (NADPHth)
   NADPH [chloroplast] => NADPH [cytoplasm]

85. NADP transport  by free diffusion, chloroplast (NADPth)
   NADP+ [cytoplasm] <=> NADP+ [chloroplast]

86. nad transport, chloroplast (NADth)
   NAD+ [cytoplasm] => NAD+ [chloroplast]

87. ammonia transport, chloroplast (NH4th)
   H+ [cytoplasm] + Ammonium [cytoplasm] <=> H+ [chloroplast] + Ammonium [chloroplast]

88. nitrite transport, chloroplast (NO2th)
   Nitrite [cytoplasm] <=> Nitrite [chloroplast]
   Genes: maker_Scaffold_390-augustus-gene-0.114
   Note: Chlorella contains nitrate and urea transport system

89. O2 transport (diffusion), chloroplast (O2thr)
   O2 [cytoplasm] <=> O2 [chloroplast]
   Note: The diffusion of O2 between organelles is assumed in green algae

90. PAPS:PAP antiporter, chloroplast (PAPSPAPthr)
   Adenosine 3',5'-bisphosphate [cytoplasm] + 3'-Phosphoadenylyl sulfate [chloroplast] <=> Adenosine 3',5'-bisphosphate [chloroplast] + 3'-Phosphoadenylyl sulfate [cytoplasm]
   Genes: (augustus_masked_Scaffold_1290-abinit-gene-0.1) or (maker_Scaffold_807-augustus-gene-0.100)
   Note: Homology with a Golgi adenosine 3-phosphate 5-phosphosulfate (PAPS): adenosine 3-phosphate 5-phosphate (PAP) antiporter of Homo sapiens

91. Phosphoenolpyruvate:Pi antiporter, chloroplast (PEPPIth)
   Phosphoenolpyruvate [cytoplasm] + Phosphate [chloroplast] => Phosphoenolpyruvate [chloroplast] + Phosphate [cytoplasm]
   Genes: (maker_Scaffold_469-augustus-gene-0.50) or (maker_Scaffold_807-augustus-gene-0.96)
   Note: Homology with a Chloroplast phosphoenolpyruvate:Pi antiporter (PPT) (triose-Ps and glycerate- Ps are poor substrates) of Zea mays

92. protoheme transport (chloroplast) (PHEMEth)
   Protoheme [chloroplast] <=> Protoheme [cytoplasm]

93. phenylalanine transport, chloroplast (PHEth)
   L-Phenylalanine [cytoplasm] <=> L-Phenylalanine [chloroplast]
   Note: The uptake of amino acids into chloroplast is required to allow protein biosynthesis, unfortunately, relatively little is known about amino acids transporters of algae mitochondria and chloroplast

94. Pi:Na+ symporter, chloroplast (PINA1th)
   Sodium [chloroplast] + Phosphate [chloroplast] => Sodium [cytoplasm] + Phosphate [cytoplasm]
   Genes: (genemark_Scaffold_132-abinit-gene-0.10) or (maker_Scaffold_210-snap-gene-0.15)
   Note: Homology with the Pi-repressible Pi:Na+ symporter of Neurospora crassa

95. palmitoyl-CoA transport (chloroplast) (PMTCOAth)
   Palmitoyl-CoA (n-C16:0CoA) [cytoplasm] <=> Palmitoyl-CoA (n-C16:0CoA) [chloroplast]

96. propanoate transport, chloroplast (PPAth)
   Propionate (n-C3:0) [cytoplasm] <=> Propionate (n-C3:0) [chloroplast]

97. propanoyl-CoA transport, chloroplast (PPCOAth)
   Propanoyl-CoA [cytoplasm] <=> Propanoyl-CoA [chloroplast]

98. prephenate transport, chloroplast (PPHNth)
   Prephenate [cytoplasm] <=> Prephenate [chloroplast]

99. PPI chloroplast transport (PPIth)
   H+ [chloroplast] + Diphosphate [chloroplast] => Diphosphate [cytoplasm]

100. putrecine:proton antiporter (reversible), chloroplast (PTRCthr)
   H+ [chloroplast] + Putrescine [cytoplasm] <=> H+ [cytoplasm] + Putrescine [chloroplast]
   Genes: (maker_Scaffold_782-augustus-gene-0.24) or (maker_Scaffold_234-augustus-gene-0.204)
   Note: Transport reaction from C. reinhardtii.

101. pyruvate transport by free diffusion, chloroplast (PYRth)
   Pyruvate [cytoplasm] <=> Pyruvate [chloroplast]
   Note: We assume difusion because until now genes encoding plastidial pyruvate transporters have not yet been identified

102. Ribose 5-phosphate exchange, chloroplast (R5Pth)
   alpha-D-Ribose 5-phosphate [cytoplasm] <=> alpha-D-Ribose 5-phosphate [chloroplast]

103. riboflavin transport, chloroplast (RIBFLVth)
   Riboflavin [cytoplasm] <=> Riboflavin [chloroplast]

104. Neutral amino acid transporter (ser-L), chloroplast (SERNA1th)
   Sodium [cytoplasm] + L-Serine [cytoplasm] <=> Sodium [chloroplast] + L-Serine [chloroplast]
   Genes: genemark_Scaffold_243-abinit-gene-0.28
   Note: The uptake of amino acids into chloroplast is required to allow protein biosynthesis, unfortunately, relatively little is known about amino acids transporters of algae mitochondria and chloroplast, the uptake is by the proline transport system

105. Amino acid transporter (ser-L), chloroplast (SERth)
   H+ [cytoplasm] + L-Serine [cytoplasm] <=> H+ [chloroplast] + L-Serine [chloroplast]
   Genes: maker_Scaffold_97-snap-gene-0.144
   Note: The uptake of amino acids into chloroplast is required to allow protein biosynthesis, unfortunately, relatively little is known about amino acids transporters of algae mitochondria and chloroplast, the uptake of proline is through the proline system

106. sulfite tranport, chloroplast (SO3t)
   HSO3 [cytoplasm] <=> HSO3 [chloroplast]
   Note: A encoding sulfate transport ATP-binding protein and permease protein was found in the choroplast genome in C. vulgaris

107. sulfolipid transport (18:1(11Z)/16:0) (SQDG18111Z160th)
   Sulfoquinovosyldiacylglycerol (1-(11Z)-octadecenoyl,2-hexadecanoyl, 18:1(11Z)/16:0) [chloroplast] <=> Sulfoquinovosyldiacylglycerol (1-(11Z)-octadecenoyl,2-hexadecanoyl, 18:1(11Z)/16:0) [cytoplasm]

108. sulfolipid transport (18:1(9Z)/16:0) (SQDG1819Z160th)
   Sulfoquinovosyldiacylglycerol (1-(9Z)-octadecenoyl,2-hexadecanoyl, 18:1(9Z)/16:0) [chloroplast] <=> Sulfoquinovosyldiacylglycerol (1-(9Z)-octadecenoyl,2-hexadecanoyl, 18:1(9Z)/16:0) [cytoplasm]

109. succinate-fumarate antiport, chloroplast (SUCFUMthr)
   Fumarate [chloroplast] + Succinate [cytoplasm] <=> Fumarate [cytoplasm] + Succinate [chloroplast]

110. Neutral amino acid transporter (thr-L), chloroplast (THRNA1th)
   Sodium [cytoplasm] + L-Threonine [cytoplasm] <=> Sodium [chloroplast] + L-Threonine [chloroplast]
   Genes: genemark_Scaffold_243-abinit-gene-0.28
   Note: The uptake of amino acids into chloroplast is required to allow protein biosynthesis, unfortunately, relatively little is known about amino acids transporters of algae mitochondria and chloroplast

111. Amino acid transporter (thr-L), chloroplast (THRth)
   H+ [cytoplasm] + L-Threonine [cytoplasm] <=> H+ [chloroplast] + L-Threonine [chloroplast]
   Genes: maker_Scaffold_97-snap-gene-0.144
   Note: The uptake of amino acids into chloroplast is required to allow protein biosynthesis, unfortunately, relatively little is known about amino acids transporters of algae mitochondria and chloroplast, the uptake is by the proline transport system

112. Tryptophan permease, chloroplast (TRPth)
   H+ [cytoplasm] + L-Tryptophan [cytoplasm] <=> H+ [chloroplast] + L-Tryptophan [chloroplast]
   Genes: genemark_Scaffold_637-abinit-gene-0.24
   Note: Transport reaction from C. reinhardtii.

113. Thiosulfate porter, chloroplast (TSULth), EC 3.6.3.25
   ATP [cytoplasm] + H2O [cytoplasm] + Thiosulfate [cytoplasm] => ADP [cytoplasm] + H+ [cytoplasm] + Phosphate [cytoplasm] + Thiosulfate [chloroplast]
   Genes: genemark_Scaffold_1758-abinit-gene-0.4 and maker_Scaffold_325-snap-gene-0.220
   Note: sulfate transporter consisting of four subunits has been studied in Chlorella vulgaris, homology with Sbp (sulfate receptor)-CysP (thiosulfate receptor)-CysTWA of E. coli

114. Tyrosine permease, chloroplast (TYRth)
   H+ [cytoplasm] + L-Tyrosine [cytoplasm] <=> H+ [chloroplast] + L-Tyrosine [chloroplast]
   Genes: genemark_Scaffold_637-abinit-gene-0.24
   Note: Homology with the vacuolar amino acid transporter AVT1

115. UDP-glucose antiporter, chloroplast (UDPGth)
   UDP [chloroplast] + UDP-glucose [cytoplasm] <=> UDP [cytoplasm] + UDP-glucose [chloroplast]
   Genes: maker_Scaffold_1899-augustus-gene-0.9
   Note: Transporter studied in Chlorella vulgaris hexose/H+-symporters, homology with Golgi UDP-galactose/UDP-glucose:UDP antiporter of Arabidopsis thaliana

116. UDP transport via diffusion, chloroplast (UDPth)
   UDP [cytoplasm] <=> H+ [chloroplast] + UDP [chloroplast]
   Note: Transporter studied in Chlorella vulgaris hexose/H+-symporters

117. Amino acid transporter (val-L), chloroplast (VALth)
   H+ [cytoplasm] + L-Valine [cytoplasm] <=> H+ [chloroplast] + L-Valine [chloroplast]
   Genes: maker_Scaffold_97-snap-gene-0.144
   Note: The uptake of amino acids into chloroplast is required to allow protein biosynthesis, unfortunately, relatively little is known about amino acids transporters of algae mitochondria and chloroplast

118. The glucose/fructose:H+ symporter, STP13 (GLCt2h)
   alpha-D-glucose [cytoplasm] + H+ [cytoplasm] <=> alpha-D-glucose [chloroplast] + H+ [chloroplast]
   Genes: (maker_Scaffold_522-augustus-gene-0.35) or (maker_Scaffold_128-snap-gene-0.153) or (maker_Scaffold_872-augustus-gene-0.29) or (maker_Scaffold_644-augustus-gene-0.82) or (maker_Scaffold_479-augustus-gene-0.63) or (maker_Scaffold_458-augustus-gene-0.106)
   Note: Glucose symporter studied in Chlorella vulgaris, transporters insite the cell are assumed

119. UDP-galactose:UMP antiporter, chloroplast (UDPGALth)
   UDP-galactose [cytoplasm] + UMP [chloroplast] <=> UDP-galactose [chloroplast] + UMP [cytoplasm]
   Genes: maker_Scaffold_1899-augustus-gene-0.9
   Note: Transporter studied in Chlorella vulgaris hexose/H+-symporters, homology with UDP-galactose:UMP antiporter of SLC35B1 of Homo sapiens

120. UMP transport via diffusion, chloroplast (UMPth)
   UMP [cytoplasm] <=> H+ [chloroplast] + UMP [chloroplast]
   Note: Transporter studied in Chlorella vulgaris hexose/H+-symporters